One subsystem of Lactobacillus paracasei subsp. paracasei Lpp120 (Tjmoutinho/Lactobacillus), a genome-scale metabolic model of Lacticaseibacillus paracasei subsp. paracasei Lpp120: 12 reactions and 5 genes.
The model file names no subsystems; reactions are grouped by the subsystem or pathway that their identifiers have in BiGG, VMH, KEGG or MetaCyc, so a group may be only a fragment of its pathway.

- CoA + H+ + hexadecanoyl-acp ⇌ Palmitoyl-CoA + ACP in the cytosol. [Acyl-carrier-protein] acetyltransferase, encoded by 1256223_._3_._peg_._2594.
- H+ + Malonyl-CoA + ACP ⇌ CoA + Malonyl-acyl-carrierprotein- in the cytosol. Malonyl-CoA:[acyl-carrier-protein] S-malonyltransferase (EC 2.3.1.39, 2.3.1.85, 2.3.1.86), encoded by 1256223_._3_._peg_._2594.
- Butyryl-ACP + Malonyl-acyl-carrierprotein- → CO2 + 3-Oxohexanoyl-[acp] + ACP in the cytosol. butyryl-[acyl-carrier protein]:malonyl-[acyl-carrier-protein] C-acyltransferase (decarboxylating) (EC 2.3.1.179, 2.3.1.180, 2.3.1.41), encoded by 1256223_._3_._peg_._2592 and 1256223_._3_._peg_._2597.
- Acetyl-CoA + ACP ⇌ CoA + Acetyl-ACP in the cytosol. acetyl-CoA:[acyl-carrier-protein] S-acetyltransferase (EC 2.3.1.179, 2.3.1.180, 2.3.1.38), encoded by 1256223_._3_._peg_._2592 and 1256223_._3_._peg_._2597.
- Malonyl-acyl-carrierprotein- + Acetyl-ACP → CO2 + Acetoacetyl-ACP + ACP in the cytosol. Acyl-[acyl-carrier-protein]:malonyl-[acyl-carrier-protein] C-acyltransferase (decarboxylating) (EC 2.3.1.179, 2.3.1.180, 2.3.1.41), encoded by 1256223_._3_._peg_._2592 and 1256223_._3_._peg_._2597.
- H+ + Hexanoyl-ACP + Malonyl-acyl-carrierprotein- → CO2 + 3-oxooctanoyl-acp + ACP in the cytosol. hexanoyl-[acyl-carrier protein]:malonyl-[acyl-carrier-protein] C-acyltransferase (decarboxylating) (EC 2.3.1.179, 2.3.1.180, 2.3.1.41), encoded by 1256223_._3_._peg_._2592 and 1256223_._3_._peg_._2597.
- Decanoyl-ACP + Malonyl-acyl-carrierprotein- → CO2 + 3-oxododecanoyl-acp + ACP in the cytosol. Decanoyl-[acyl-carrier protein]:malonyl-[acyl-carrier-protein] C-acyltransferase (decarboxylating) (EC 2.3.1.179, 2.3.1.180, 2.3.1.41), encoded by 1256223_._3_._peg_._2592 and 1256223_._3_._peg_._2597.
- Dodecanoyl-ACP + Malonyl-acyl-carrierprotein- → CO2 + 3-oxotetradecanoyl-acp + ACP in the cytosol. dodecanoyl-[acyl-carrier-protein]:malonyl-[acyl-carrier-protein] C-acyltransferase (decarboxylating) (EC 2.3.1.179, 2.3.1.180, 2.3.1.41), encoded by 1256223_._3_._peg_._2592 and 1256223_._3_._peg_._2597.
- Myristoyl-ACP + Malonyl-acyl-carrierprotein- → CO2 + 3-oxohexadecanoyl-acp + ACP in the cytosol. Tetradecanoyl-[acyl-carrier protein]:malonyl-[acyl-carrier-protein] C-acyltransferase (decarboxylating) (EC 2.3.1.179, 2.3.1.180, 2.3.1.41), encoded by 1256223_._3_._peg_._2592 and 1256223_._3_._peg_._2597.
- Octanoyl-ACP + Malonyl-acyl-carrierprotein- → CO2 + 3-oxodecanoyl-acp + ACP in the cytosol. Octanoyl-[acyl-carrier protein]:malonyl-[acyl-carrier-protein] C-acyltransferase (decarboxylating) (EC 2.3.1.179, 2.3.1.180, 2.3.1.41), encoded by 1256223_._3_._peg_._2592 and 1256223_._3_._peg_._2597.
- ATP + CoA + Palmitate → PPi + AMP + H+ + Palmitoyl-CoA in the cytosol. Palmitate:CoA ligase (AMP-forming) (EC 6.2.1.3), encoded by 1256223_._3_._peg_._11.
- ATP + Acetyl-CoA + H2CO3 ⇌ ADP + Phosphate + H+ + Malonyl-CoA in the cytosol. Acetyl-CoA:carbon-dioxide ligase (ADP-forming) (EC 6.4.1.2), encoded by 1256223_._3_._peg_._211.

Genes: 1256223_._3_._peg_._2592, 1256223_._3_._peg_._2597, 1256223_._3_._peg_._2594, 1256223_._3_._peg_._11, 1256223_._3_._peg_._211

Subsystem: Fatty acid biosynthesis